KBase model GCF_000013985.1: Reactions with no subsystem (part 1 of 2)
Organism: Sphingopyxis alaskensis RB2256
202 reactions and 208 genes.

reaction | equation | compartment | EC | gene rule | PMID
FACOAL160(ISO) | ATP + CoA + fa6 => PPi + AMP + fa6coa | cytosol | 6.2.1.3 | SALA_RS16335 and SALA_RS00860 and SALA_RS03405 and SALA_RS04385 and SALA_RS04445 and SALA_RS04590 and SALA_RS04600 and SALA_RS09470 and SALA_RS02450 and SALA_RS08965 and SALA_RS09810 and SALA_RS01105 and SALA_RS01110 | -
isohexadecanoyl-1-acylglycerol-3-phosphate O-acyltransferase | fa6coa + 1-isohexadecanoyl-sn-glycerol 3-phosphate => CoA + H+ + 1,2-diisohexadecanoyl-sn-glycerol 3-phosphate | cytosol | 2.3.1.51 | SALA_RS00975 and SALA_RS14690 and SALA_RS10500 and SALA_RS05815 | -
isohexadecanoyl-phosphatidate cytidylyltransferase | CTP + 1,2-diisohexadecanoyl-sn-glycerol 3-phosphate <=> PPi + H+ + CDP-1,2-diisohexadecanoylglycerol | cytosol | 2.7.7.41 | SALA_RS09930 | -
isohexadecanoyl-CDPdiacylglycerol-serine O-phosphatidyltransferase | L-Serine + CDP-1,2-diisohexadecanoylglycerol => CMP + 2 H+ + Diisohexadecanoylphosphatidylserine | cytosol | 2.7.8.8 | SALA_RS09965 | -
isohexadecanoyl-phosphatidylserine decarboxylase | 2 H+ + Diisohexadecanoylphosphatidylserine <=> CO2 + Diisohexadecanoylphosphatidylethanolamine | cytosol | 4.1.1.65 | SALA_RS09970 | -
isohexadecanoyl-CDPdiacylglycerol:sn-glycerol-3-phosphate 3-phosphatidyltransferase | Glycerol-3-phosphate + CDP-1,2-diisohexadecanoylglycerol <=> CMP + Diisohexadecanoylphosphatidylglycerophosphate | cytosol | 2.7.8.5 | SALA_RS05820 | -
isohexadecanoyl-glycerol-3-phosphate O-acyltransferase | Glycerol-3-phosphate + fa6coa => CoA + 1-isohexadecanoyl-sn-glycerol 3-phosphate | cytosol | 2.3.1.15 | SALA_RS00980 or (SALA_RS07195 and SALA_RS06090) | -
14-methyl-pentadecanoyl-ACP:[acyl-carrier-protein] transferase | CoA + 2 H+ + 14-methyl-pentadecanoyl-ACP <=> fa6coa + ACP | cytosol | 2.3.1.0 | SALA_RS09635 | -
[Acyl-carrier-protein] acetyltransferase | CoA + Myristoyl-ACP <=> Myristoyl-CoA + ACP | cytosol | - | SALA_RS09635 | -
myristoyl-glycerol-3-phosphate O-acyltransferase | Glycerol-3-phosphate + Myristoyl-CoA => CoA + 1-tetradecanoyl-sn-glycerol 3-phosphate | cytosol | 2.3.1.15 | SALA_RS00980 or (SALA_RS07195 and SALA_RS06090) | -
myristoyl-1-acylglycerol-3-phosphate O-acyltransferase | H+ + Myristoyl-CoA + 1-tetradecanoyl-sn-glycerol 3-phosphate => CoA + 1,2-ditetradecanoyl-sn-glycerol 3-phosphate | cytosol | 2.3.1.51 | SALA_RS05815 and SALA_RS00975 and SALA_RS10500 and SALA_RS14690 | -
stearyl-ACP:[acyl-carrier-protein] transferase | CoA + H+ + Octodecanoyl-ACP <=> strcoa + ACP | cytosol | 2.3.1.3 | SALA_RS09635 | -
stearoyl-1-acylglycerol-3-phosphate O-acyltransferase | H+ + strcoa + 1-octadecanoyl-sn-glycerol 3-phosphate => CoA + 1,2-dioctadecanoyl-sn-glycerol 3-phosphate | cytosol | 2.3.1.51 | SALA_RS05815 and SALA_RS14690 and SALA_RS10500 and SALA_RS00975 | -
13-methyl-tetra-decanoyl-ACP:[acyl-carrier-protein] transferase | CoA + 2 H+ + 13-methyl-tetra-decanoyl-ACP <=> fa3coa + ACP | cytosol | 2.3.1.0 | SALA_RS09635 | -
isopentadecanoyl-glycerol-3-phosphate O-acyltransferase | Glycerol-3-phosphate + fa3coa => CoA + 1-isopentadecanoyl-sn-glycerol 3-phosphate | cytosol | 2.3.1.15 | SALA_RS00980 or (SALA_RS07195 and SALA_RS06090) | -
isopentadecanoyl-1-acylglycerol-3-phosphate O-acyltransferase | fa3coa + 1-isopentadecanoyl-sn-glycerol 3-phosphate => CoA + H+ + 1,2-diisopentadecanoyl-sn-glycerol 3-phosphate | cytosol | 2.3.1.51 | SALA_RS00975 and SALA_RS05815 and SALA_RS10500 and SALA_RS14690 | -
isopentadecanoyl-phosphatidate cytidylyltransferase | CTP + 1,2-diisopentadecanoyl-sn-glycerol 3-phosphate <=> PPi + H+ + CDP-1,2-diisopentadecanoylglycerol | cytosol | 2.7.7.41 | SALA_RS09930 | -
isopentadecanoyl-CDPdiacylglycerol:sn-glycerol-3-phosphate 3-phosphatidyltransferase | Glycerol-3-phosphate + CDP-1,2-diisopentadecanoylglycerol <=> CMP + Diisopentadecanoylphosphatidylglycerophosphate | cytosol | 2.7.8.5 | SALA_RS05820 | -
isopentadecanoyl-CDPdiacylglycerol-serine O-phosphatidyltransferase | L-Serine + CDP-1,2-diisopentadecanoylglycerol => CMP + 2 H+ + Diisopentadecanoylphosphatidylserine | cytosol | 2.7.8.8 | SALA_RS09965 | -
isopentadecanoyl-phosphatidylserine decarboxylase | 2 H+ + Diisopentadecanoylphosphatidylserine <=> CO2 + Diisopentadecanoylphosphatidylethanolamine | cytosol | 4.1.1.65 | SALA_RS09970 | -
2-methylbutanoyl-CoA:[acyl-carrier-protein] transferase | 2-Methylbutyryl-CoA + ACP <=> CoA + H+ + 2-methylbutyryl-ACP | cytosol | 2.3.1.0 | SALA_RS09635 | -
4-methyl-3-oxo-hexanoyl-ACP:malonyl-[acyl-carrier-protein] C-acyltransferase (decarboxylating) | Malonyl-acyl-carrierprotein- + 2-methylbutyryl-ACP => CO2 + ACP + 4-methyl-3-oxo-hexanoyl-ACP | cytosol | 2.3.1.0 | SALA_RS07190 and SALA_RS15965 and SALA_RS01395 | -
2-methylpropionyl-CoA:[acyl-carrier-protein] transferase | Isobutyryl-CoA + ACP <=> CoA + H+ + isobutyryl-ACP | cytosol | 2.3.1.0 | SALA_RS09635 | -
2-methylpropionyl-ACP:malonyl-[acyl-carrier-protein] C-acyltransferase (decarboxylating) | Malonyl-acyl-carrierprotein- + isobutyryl-ACP => CO2 + ACP + 4-methyl-3-oxo-pentanoyl-ACP | cytosol | 2.3.1.0 | SALA_RS07190 and SALA_RS15965 and SALA_RS01395 | -
14-methyl-hexa-decanoyl-ACP:[acyl-carrier-protein] transferase | CoA + 2 H+ + 14-methyl-hexa-decanoyl-ACP <=> fa12coa + ACP | cytosol | 2.3.1.0 | SALA_RS09635 | -
anteisoheptadecanoyl-1-acylglycerol-3-phosphate O-acyltransferase | fa12coa + 1-anteisoheptadecanoyl-sn-glycerol 3-phosphate => CoA + H+ + 1,2-dianteisoheptadecanoyl-sn-glycerol 3-phosphate | cytosol | 2.3.1.51 | SALA_RS05815 and SALA_RS14690 and SALA_RS10500 and SALA_RS00975 | -
anteisoheptadecanoyl-phosphatidate cytidylyltransferase | CTP + 1,2-dianteisoheptadecanoyl-sn-glycerol 3-phosphate <=> PPi + H+ + CDP-1,2-dianteisoheptadecanoylglycerol | cytosol | 2.7.7.41 | SALA_RS09930 | -
anteisoheptadecanoyl-CDPdiacylglycerol-serine O-phosphatidyltransferase | L-Serine + CDP-1,2-dianteisoheptadecanoylglycerol => CMP + 2 H+ + Dianteisoheptadecanoylphosphatidylserine | cytosol | 2.7.8.8 | SALA_RS09965 | -
anteisoheptadecanoyl-phosphatidylserine decarboxylase | 2 H+ + Dianteisoheptadecanoylphosphatidylserine <=> CO2 + Dianteisoheptadecanoylphosphatidylethanolamine | cytosol | 4.1.1.65 | SALA_RS09970 | -
GramNegativeBiomass auto biomass | 35.5403 H2O + 40.1102 ATP + 0.00309647 NAD + 0.00309647 NADP + 0.00309647 CoA + 0.00309647 FAD + 0.00309647 Pyridoxal phosphate + 0.00309647 S-Adenosyl-L-methionine + 0.219088 L-Glutamate + 0.00309647 Heme + 0.00309647 Mn2+ + 0.50987 Glycine + 0.00309647 Zn2+ + 0.427934 L-Alanine + 0.135407 GTP + 0.285438 L-Lysine + 0.200831 L-Aspartate + 0.00309647 GSH + 0.00309647 Sulfate + 0.246697 L-Arginine + 0.0841036 CTP + 0.219088 L-Glutamine + 0.179456 L-Serine + 0.00309647 TPP + 0.00309647 Cu2+ + 0.127801 L-Methionine + 0.0908319 UTP + 0.00309647 Ca2+ + 0.0472019 L-Tryptophan + 0.154519 L-Phenylalanine + 0.120677 L-Tyrosine + 0.0761465 L-Cysteine + 0.00309647 Tetrahydrofolate + 0.00309647 Cl- + 0.375389 L-Leucine + 0.0110525 dATP + 0.00309647 Putrescine + 0.0792636 L-Histidine + 0.184355 L-Proline + 0.200831 L-Asparagine + 0.00309647 Co2+ + 0.352233 L-Valine + 0.211073 L-Threonine + 0.00309647 Calomide + 0.00309647 10-Formyltetrahydrofolate + 0.00309647 K+ + 0.00309647 Riboflavin + 0.0209837 dGTP + 0.00309647 Mg + 0.00309647 Spermidine + 0.241799 L-Isoleucine + 0.00309647 5-Methyltetrahydrofolate + 0.0209837 dCTP + 0.0110525 TTP + 0.00309647 Siroheme + 0.0250106 Bactoprenyl diphosphate + 0.00309647 Fe2+ + 0.00309647 fe3 + 0.00309647 ACP + 0.00309647 2-Demethylmenaquinone 8 + 0.0250106 core oligosaccharide lipid A + 0.00309647 Menaquinone 8 + 0.010648 phosphatidylethanolamine dioctadecanoyl + 0.010648 Phosphatidylglycerol dioctadecanoyl + 0.00309647 Ubiquinone-8 + 0.0250106 Peptidoglycan polymer (n subunits) + 0.010648 Diisoheptadecanoylphosphatidylethanolamine + 0.010648 Dianteisoheptadecanoylphosphatidylethanolamine + 0.010648 Diisoheptadecanoylphosphatidylglycerol + 0.010648 Dianteisoheptadecanoylphosphatidylglycerol + 0.010648 Stearoylcardiolipin (B. subtilis) + 0.010648 Isoheptadecanoylcardiolipin (B. subtilis) + 0.010648 Anteisoheptadecanoylcardiolipin (B. subtilis) + Protein biosynthesis + DNA replication + RNA transcription => 40 ADP + 39.9969 Phosphate + 0.484591 PPi + 40 H+ + 0.00309647 Dimethylbenzimidazole + 0.00309647 Cobinamide + Biomass + 0.00309647 apo-ACP + 0.0250106 Peptidoglycan polymer (n-1 subunits) | cytosol | - | - | -
Peptidoglycan subunit synthesis | Undecaprenyl-diphospho-N-acetylmuramoyl--N-acetylglucosamine-L-ala-D-glu-meso-2-6-diaminopimeloyl-D-ala-D-ala + Peptidoglycan polymer (n-1 subunits) <=> Bactoprenyl diphosphate + Peptidoglycan polymer (n subunits) | cytosol | - | SALA_RS12150 and SALA_RS16125 and SALA_RS07365 and SALA_RS15140 | -
anteisoheptadecanoyl-CDPdiacylglycerol:sn-glycerol-3-phosphate 3-phosphatidyltransferase | Glycerol-3-phosphate + CDP-1,2-dianteisoheptadecanoylglycerol <=> CMP + Dianteisoheptadecanoylphosphatidylglycerophosphate | cytosol | 2.7.8.5 | SALA_RS05820 | -
anteisoheptadecanoyl-Phosphatidylglycerophosphate phosphohydrolase | H2O + Dianteisoheptadecanoylphosphatidylglycerophosphate => Phosphate + H+ + Dianteisoheptadecanoylphosphatidylglycerol | cytosol | 3.1.3.27 | - | -
anteisoheptadecanoyl-cardiolipin synthase | 2 Dianteisoheptadecanoylphosphatidylglycerol <=> Glycerol + Anteisoheptadecanoylcardiolipin (B. subtilis) | cytosol | - | SALA_RS01930 and SALA_RS08140 | -
stearoyl-cardiolipin synthase | 2 Phosphatidylglycerol dioctadecanoyl <=> Glycerol + Stearoylcardiolipin (B. subtilis) | cytosol | - | SALA_RS01930 and SALA_RS08140 | -
isoheptadecanoyl-cardiolipin synthase | 2 Diisoheptadecanoylphosphatidylglycerol <=> Glycerol + Isoheptadecanoylcardiolipin (B. subtilis) | cytosol | - | SALA_RS01930 and SALA_RS08140 | -
myristoyl-cardiolipin synthase | 2 Phosphatidylglycerol ditetradecanoyl <=> Glycerol + Myristoylcardiolipin (B. subtilis) | cytosol | - | SALA_RS01930 and SALA_RS08140 | -
isohexadecanoyl-cardiolipin synthase | 2 Diisohexadecanoylphosphatidylglycerol <=> Glycerol + Isohexadecanoylcardiolipin (B. subtilis) | cytosol | - | SALA_RS01930 and SALA_RS08140 | -
isopentadecanoyl-cardiolipin synthase | 2 Diisopentadecanoylphosphatidylglycerol <=> Glycerol + Isopentadecanoylcardiolipin (B. subtilis) | cytosol | - | SALA_RS01930 and SALA_RS08140 | -
palmitoyl-cardiolipin synthase | 2 Phosphatidylglycerol dihexadecanoyl <=> Glycerol + Palmitoylcardiolipin (B. subtilis) | cytosol | - | SALA_RS01930 and SALA_RS08140 | -
isotetradecanoyl-cardiolipin synthase | 2 Diisotetradecanoylphosphatidylglycerol <=> Glycerol + Isotetradecanoylcardiolipin (B. subtilis) | cytosol | - | SALA_RS01930 and SALA_RS08140 | -
anteisopentadecanoyl-cardiolipin synthase | 2 Dianteisopentadecanoylphosphatidylglycerol <=> Glycerol + Anteisopentadecanoylcardiolipin (B. subtilis) | cytosol | - | SALA_RS01930 and SALA_RS08140 | -
anteisoheptadecanoyl-glycerol-3-phosphate O-acyltransferase | Glycerol-3-phosphate + fa12coa => CoA + 1-anteisoheptadecanoyl-sn-glycerol 3-phosphate | cytosol | 2.3.1.15 | SALA_RS00980 or (SALA_RS07195 and SALA_RS06090) | -
12-methyl-tetra-decanoyl-ACP:[acyl-carrier-protein] transferase | CoA + 2 H+ + 12-methyl-tetra-decanoyl-ACP <=> fa4coa + ACP | cytosol | 2.3.1.0 | SALA_RS09635 | -
anteisopentadecanoyl-glycerol-3-phosphate O-acyltransferase | Glycerol-3-phosphate + fa4coa => CoA + 1-anteisopentadecanoyl-sn-glycerol 3-phosphate | cytosol | 2.3.1.15 | SALA_RS00980 or (SALA_RS07195 and SALA_RS06090) | -
anteisopentadecanoyl-1-acylglycerol-3-phosphate O-acyltransferase | fa4coa + 1-anteisopentadecanoyl-sn-glycerol 3-phosphate => CoA + H+ + 1,2-dianteisopentadecanoyl-sn-glycerol 3-phosphate | cytosol | 2.3.1.51 | SALA_RS00975 and SALA_RS05815 and SALA_RS10500 and SALA_RS14690 | -
anteisopentadecanoyl-phosphatidate cytidylyltransferase | CTP + 1,2-dianteisopentadecanoyl-sn-glycerol 3-phosphate <=> PPi + H+ + CDP-1,2-dianteisopentadecanoylglycerol | cytosol | 2.7.7.41 | SALA_RS09930 | -
anteisopentadecanoyl-CDPdiacylglycerol-serine O-phosphatidyltransferase | L-Serine + CDP-1,2-dianteisopentadecanoylglycerol => CMP + 2 H+ + Dianteisopentadecanoylphosphatidylserine | cytosol | 2.7.8.8 | SALA_RS09965 | -
anteisopentadecanoyl-phosphatidylserine decarboxylase | 2 H+ + Dianteisopentadecanoylphosphatidylserine <=> CO2 + Dianteisopentadecanoylphosphatidylethanolamine | cytosol | 4.1.1.65 | SALA_RS09970 | -
anteisopentadecanoyl-CDPdiacylglycerol:sn-glycerol-3-phosphate 3-phosphatidyltransferase | Glycerol-3-phosphate + CDP-1,2-dianteisopentadecanoylglycerol <=> CMP + Dianteisopentadecanoylphosphatidylglycerophosphate | cytosol | 2.7.8.5 | SALA_RS05820 | -
12-methyl-tridecanoyl-ACP:[acyl-carrier-protein] transferase | CoA + 2 H+ + 12-methyl-tridecanoyl-ACP <=> fa1coa + ACP | cytosol | 2.3.1.0 | SALA_RS09635 | -
isotetradecanoyl-1-acylglycerol-3-phosphate O-acyltransferase | fa1coa + 1-isotetradecanoyl-sn-glycerol 3-phosphate => CoA + H+ + 1,2-diisotetradecanoyl-sn-glycerol 3-phosphate | cytosol | 2.3.1.51 | SALA_RS00975 and SALA_RS10500 and SALA_RS05815 and SALA_RS14690 | -
isotetradecanoyl-phosphatidate cytidylyltransferase | CTP + 1,2-diisotetradecanoyl-sn-glycerol 3-phosphate <=> PPi + H+ + CDP-1,2-diisotetradecanoylglycerol | cytosol | 2.7.7.41 | SALA_RS09930 | -
isotetradecanoyl-CDPdiacylglycerol-serine O-phosphatidyltransferase | L-Serine + CDP-1,2-diisotetradecanoylglycerol => CMP + 2 H+ + Diisotetradecanoylphosphatidylserine | cytosol | 2.7.8.8 | SALA_RS09965 | -
isotetradecanoyl-phosphatidylserine decarboxylase | 2 H+ + Diisotetradecanoylphosphatidylserine <=> CO2 + Diisotetradecanoylphosphatidylethanolamine | cytosol | 4.1.1.65 | SALA_RS09970 | -
isotetradecanoyl-CDPdiacylglycerol:sn-glycerol-3-phosphate 3-phosphatidyltransferase | Glycerol-3-phosphate + CDP-1,2-diisotetradecanoylglycerol <=> CMP + Diisotetradecanoylphosphatidylglycerophosphate | cytosol | 2.7.8.5 | SALA_RS05820 | -
isotetradecanoyl-glycerol-3-phosphate O-acyltransferase | Glycerol-3-phosphate + fa1coa => CoA + 1-isotetradecanoyl-sn-glycerol 3-phosphate | cytosol | 2.3.1.15 | SALA_RS00980 or (SALA_RS07195 and SALA_RS06090) | -
15-methyl-hexa-decanoyl-ACP:[acyl-carrier-protein] transferase | CoA + 2 H+ + 15-methyl-hexa-decanoyl-ACP <=> fa11coa + ACP | cytosol | 2.3.1.0 | SALA_RS09635 | -
isoheptadecanoyl-glycerol-3-phosphate O-acyltransferase | Glycerol-3-phosphate + fa11coa => CoA + 1-isoheptadecanoyl-sn-glycerol 3-phosphate | cytosol | 2.3.1.15 | SALA_RS00980 or (SALA_RS07195 and SALA_RS06090) | -
isoheptadecanoyl-1-acylglycerol-3-phosphate O-acyltransferase | fa11coa + 1-isoheptadecanoyl-sn-glycerol 3-phosphate => CoA + H+ + 1,2-diisoheptadecanoyl-sn-glycerol 3-phosphate | cytosol | 2.3.1.51 | SALA_RS05815 and SALA_RS00975 and SALA_RS10500 and SALA_RS14690 | -
isoheptadecanoyl-phosphatidate cytidylyltransferase | CTP + 1,2-diisoheptadecanoyl-sn-glycerol 3-phosphate <=> PPi + H+ + CDP-1,2-diisoheptadecanoylglycerol | cytosol | 2.7.7.41 | SALA_RS09930 | -
isoheptadecanoyl-CDPdiacylglycerol-serine O-phosphatidyltransferase | L-Serine + CDP-1,2-diisoheptadecanoylglycerol => CMP + 2 H+ + Diisoheptadecanoylphosphatidylserine | cytosol | 2.7.8.8 | SALA_RS09965 | -
isoheptadecanoyl-phosphatidylserine decarboxylase | 2 H+ + Diisoheptadecanoylphosphatidylserine <=> CO2 + Diisoheptadecanoylphosphatidylethanolamine | cytosol | 4.1.1.65 | SALA_RS09970 | -
isoheptadecanoyl-CDPdiacylglycerol:sn-glycerol-3-phosphate 3-phosphatidyltransferase | Glycerol-3-phosphate + CDP-1,2-diisoheptadecanoylglycerol <=> CMP + Diisoheptadecanoylphosphatidylglycerophosphate | cytosol | 2.7.8.5 | SALA_RS05820 | -
isoheptadecanoyl-Phosphatidylglycerophosphate phosphohydrolase | H2O + Diisoheptadecanoylphosphatidylglycerophosphate => Phosphate + H+ + Diisoheptadecanoylphosphatidylglycerol | cytosol | 3.1.3.27 | - | -
3-methylbutanoyl-CoA:[acyl-carrier-protein] transferase | Isovaleryl-CoA + ACP <=> CoA + H+ + isovaleryl-ACP | cytosol | 2.3.1.0 | SALA_RS09635 | -
3-methylbutanoyl-ACP:malonyl-[acyl-carrier-protein] C-acyltransferase (decarboxylating) | Malonyl-acyl-carrierprotein- + isovaleryl-ACP => CO2 + ACP + 5-methyl-3-oxo-hexanoyl-ACP | cytosol | 2.3.1.0 | SALA_RS07190 and SALA_RS15965 and SALA_RS01395 | -
5-methyl-3-oxo-hexanoyl-ACP:NADP+ oxidoreductase | NADPH + H+ + 5-methyl-3-oxo-hexanoyl-ACP <=> NADP + 5-methyl-3-hydroxy-hexanoyl-ACP | cytosol | 1.1.1.0 | SALA_RS04375 and SALA_RS09420 and SALA_RS01225 and SALA_RS09630 and SALA_RS02790 | -
5-methyl-3-hydroxy-hexanoyl-ACP hydro-lyase | 5-methyl-3-hydroxy-hexanoyl-ACP => H2O + 5-methyl-trans-hex-2-enoyl-ACP | cytosol | 4.2.1.0 | - | -
5-methyl-trans-hex-2-enoyl-ACP:NAD+ oxidoreductase (A-specific) | NADH + H+ + 5-methyl-trans-hex-2-enoyl-ACP => NAD + 5-methyl-hexanoyl-ACP | cytosol | 1.3.1.0 | SALA_RS03290 | -
5-methyl-hexanoyl-ACP:malonyl-[acyl-carrier-protein] C-acyltransferase (decarboxylating) | Malonyl-acyl-carrierprotein- + 5-methyl-hexanoyl-ACP => CO2 + ACP + 7-methyl-3-oxo-octanoyl-ACP | cytosol | 2.3.1.0 | SALA_RS07190 and SALA_RS15965 and SALA_RS01395 | -
7-methyl-3-oxo-octanoyl-ACP:NADP+ oxidoreductase | NADPH + H+ + 7-methyl-3-oxo-octanoyl-ACP <=> NADP + 7-methyl-3-hydroxy-octanoyl-ACP | cytosol | 1.1.1.0 | SALA_RS04375 and SALA_RS09420 and SALA_RS01225 and SALA_RS09630 and SALA_RS02790 | -
7-methyl-3-hydroxy-octanoyl-ACP hydro-lyase | 7-methyl-3-hydroxy-octanoyl-ACP => H2O + 7-methyl-trans-oct-2-enoyl-ACP | cytosol | 4.2.1.0 | - | -
7-methyl-trans-oct-2-enoyl-ACP:NAD+ oxidoreductase (A-specific) | NADH + H+ + 7-methyl-trans-oct-2-enoyl-ACP => NAD + 7-methyl-octanoyl-ACP | cytosol | 1.3.1.0 | SALA_RS03290 | -
7-methyl-octanoyl-ACP:malonyl-[acyl-carrier-protein] C-acyltransferase (decarboxylating) | Malonyl-acyl-carrierprotein- + 7-methyl-octanoyl-ACP => CO2 + ACP + 9-methyl-3-oxo-decanoyl-ACP | cytosol | 2.3.1.0 | SALA_RS07190 and SALA_RS15965 and SALA_RS01395 | -
9-methyl-3-oxo-decanoyl-ACP:NADP+ oxidoreductase | NADPH + H+ + 9-methyl-3-oxo-decanoyl-ACP <=> NADP + 9-methyl-3-hydroxy-decanoyl-ACP | cytosol | 1.1.1.0 | SALA_RS04375 and SALA_RS09420 and SALA_RS01225 and SALA_RS09630 and SALA_RS02790 | -
9-methyl-3-hydroxy-decanoyl-ACP hydro-lyase | 9-methyl-3-hydroxy-decanoyl-ACP => H2O + 9-methyl-trans-dec-2-enoyl-ACP | cytosol | 4.2.1.0 | - | -
9-methyl-trans-dec-2-enoyl-ACP:NAD+ oxidoreductase (A-specific) | NADH + H+ + 9-methyl-trans-dec-2-enoyl-ACP => NAD + 9-methyl-decanoyl-ACP | cytosol | 1.3.1.0 | SALA_RS03290 | -
9-methyl-decanoyl-ACP:malonyl-[acyl-carrier-protein] C-acyltransferase (decarboxylating) | Malonyl-acyl-carrierprotein- + 9-methyl-decanoyl-ACP => CO2 + ACP + 11-methyl-3-oxo-dodecanoyl-ACP | cytosol | 2.3.1.0 | SALA_RS07190 and SALA_RS15965 and SALA_RS01395 | -
11-methyl-3-oxo-dodecanoyl-ACP:NADP+ oxidoreductase | NADPH + H+ + 11-methyl-3-oxo-dodecanoyl-ACP <=> NADP + 11-methyl-3-hydroxy-dodecanoyl-ACP | cytosol | 1.1.1.0 | SALA_RS04375 and SALA_RS09420 and SALA_RS01225 and SALA_RS09630 and SALA_RS02790 | -
11-methyl-3-hydroxy-dodecanoyl-ACP hydro-lyase | 11-methyl-3-hydroxy-dodecanoyl-ACP => H2O + 11-methyl-trans-dodec-2-enoyl-ACP | cytosol | 4.2.1.0 | - | -
11-methyl-trans-dodec-2-enoyl-ACP:NAD+ oxidoreductase (A-specific) | NADH + H+ + 11-methyl-trans-dodec-2-enoyl-ACP => NAD + 11-methyl-dodecanoyl-ACP | cytosol | 1.3.1.0 | SALA_RS03290 | -
11-methyl-dodecanoyl-ACP:malonyl-[acyl-carrier-protein] C-acyltransferase (decarboxylating) | Malonyl-acyl-carrierprotein- + 11-methyl-dodecanoyl-ACP => CO2 + ACP + 13-methyl-3-oxo-tetra-decanoyl-ACP | cytosol | 2.3.1.0 | SALA_RS07190 and SALA_RS15965 and SALA_RS01395 | -
13-methyl-3-oxo-tetra-decanoyl-ACP:NADP+ oxidoreductase | NADPH + H+ + 13-methyl-3-oxo-tetra-decanoyl-ACP <=> NADP + 13-methyl-3-hydroxy-tetra-decanoyl-ACP | cytosol | 1.1.1.0 | SALA_RS04375 and SALA_RS09420 and SALA_RS01225 and SALA_RS09630 and SALA_RS02790 | -
13-methyl-3-hydroxy-tetra-decanoyl-ACP hydro-lyase | 13-methyl-3-hydroxy-tetra-decanoyl-ACP => H2O + 13-methyl-trans-tetra-dec-2-enoyl-ACP | cytosol | 4.2.1.0 | - | -
13-methyl-trans-tetra-dec-2-enoyl-ACP:NAD+ oxidoreductase (A-specific) | NADH + H+ + 13-methyl-trans-tetra-dec-2-enoyl-ACP => NAD + 13-methyl-tetra-decanoyl-ACP | cytosol | 1.3.1.0 | SALA_RS03290 | -
13-methyl-tetra-decanoyl-ACP:malonyl-[acyl-carrier-protein] C-acyltransferase (decarboxylating) | Malonyl-acyl-carrierprotein- + 13-methyl-tetra-decanoyl-ACP => CO2 + ACP + 15-methyl-3-oxo-hexa-decanoyl-ACP | cytosol | 2.3.1.0 | SALA_RS07190 and SALA_RS15965 and SALA_RS01395 | -
15-methyl-3-oxo-hexa-decanoyl-ACP:NADP+ oxidoreductase | NADPH + H+ + 15-methyl-3-oxo-hexa-decanoyl-ACP <=> NADP + 15-methyl-3-hydroxy-hexa-decanoyl-ACP | cytosol | 1.1.1.0 | SALA_RS04375 and SALA_RS09420 and SALA_RS01225 and SALA_RS09630 and SALA_RS02790 | -
15-methyl-3-hydroxy-hexa-decanoyl-ACP hydro-lyase | 15-methyl-3-hydroxy-hexa-decanoyl-ACP => H2O + 15-methyl-trans-hexa-dec-2-enoyl-ACP | cytosol | 4.2.1.0 | - | -
15-methyl-trans-hexa-dec-2-enoyl-ACP:NAD+ oxidoreductase (A-specific) | NADH + H+ + 15-methyl-trans-hexa-dec-2-enoyl-ACP => NAD + 15-methyl-hexa-decanoyl-ACP | cytosol | 1.3.1.0 | SALA_RS03290 | -
4-methyl-3-oxo-pentanoyl-ACP:NADP+ oxidoreductase | NADPH + H+ + 4-methyl-3-oxo-pentanoyl-ACP <=> NADP + 4-methyl-3-hydroxy-pentanoyl-ACP | cytosol | 1.1.1.0 | SALA_RS04375 and SALA_RS09420 and SALA_RS01225 and SALA_RS09630 and SALA_RS02790 | -
4-methyl-3-oxo-hexanoyl-ACP:NADP+ oxidoreductase | NADPH + H+ + 4-methyl-3-oxo-hexanoyl-ACP <=> NADP + 4-methyl-3-hydroxy-hexanoyl-ACP | cytosol | 1.1.1.0 | SALA_RS04375 and SALA_RS09420 and SALA_RS01225 and SALA_RS09630 and SALA_RS02790 | -
4-methyl-3-hydroxy-hexanoyl-ACP hydro-lyase | 4-methyl-3-hydroxy-hexanoyl-ACP => H2O + 4-methyl-trans-hex-2-enoyl-ACP | cytosol | 4.2.1.0 | - | -
4-methyl-trans-hex-2-enoyl-ACP:NAD+ oxidoreductase (A-specific) | NADH + H+ + 4-methyl-trans-hex-2-enoyl-ACP => NAD + 4-methyl-hexanoyl-ACP | cytosol | 1.3.1.0 | SALA_RS03290 | -
4-methyl-hexanoyl-ACP:malonyl-[acyl-carrier-protein] C-acyltransferase (decarboxylating) | Malonyl-acyl-carrierprotein- + 4-methyl-hexanoyl-ACP => CO2 + ACP + 6-methyl-3-oxo-octanoyl-ACP | cytosol | 2.3.1.0 | SALA_RS07190 and SALA_RS15965 and SALA_RS01395 | -
6-methyl-3-oxo-octanoyl-ACP:NADP+ oxidoreductase | NADPH + H+ + 6-methyl-3-oxo-octanoyl-ACP <=> NADP + 6-methyl-3-hydroxy-octanoyl-ACP | cytosol | 1.1.1.0 | SALA_RS04375 and SALA_RS09420 and SALA_RS01225 and SALA_RS09630 and SALA_RS02790 | -
6-methyl-3-hydroxy-octanoyl-ACP hydro-lyase | 6-methyl-3-hydroxy-octanoyl-ACP => H2O + 6-methyl-trans-oct-2-enoyl-ACP | cytosol | 4.2.1.0 | - | -